One subsystem of Aliivibrio_salmonicida_A_NWS_MAG_00012_testmultiplegenomes (TheMEMOLab/SalmonMicrobialGenomeAtlas_SMGA), a genome-scale metabolic model of Aliivibrio salmonicida: 4 reactions and 4 genes.

1. Glyoxylate synthase, reversible
   CoA + H+ + L-malate ⇌ Acetyl-CoA + glyoxylate + H2O  (cytosol)
   Genes: Aliivibrio_salmonicida_A_NWS_MAG_00012__testmultiplegenomes.RAST.CDS.336

2. Glyoxylate Oxidase
   glyoxylate + H2O + NAD+ → 2 H+ + NADH + oxalate(2-)  (cytosol)
   Genes: Aliivibrio_salmonicida_A_NWS_MAG_00012__testmultiplegenomes.RAST.CDS.864

3. Glycolate dehydrogenase (NAD), EC 1.1.1.26, 1.1.1.29, 1.1.1.79
   glyoxylate + H+ + NADH → glycolate + NAD+  (cytosol)
   Genes: Aliivibrio_salmonicida_A_NWS_MAG_00012__testmultiplegenomes.RAST.CDS.209

4. Phosphoglycolate Phosphatase, EC 3.1.3.18
   2-phosphonatoglycolate(3-) + H2O → glycolate + phosphate  (cytosol)
   Genes: Aliivibrio_salmonicida_A_NWS_MAG_00012__testmultiplegenomes.RAST.CDS.72

Subsystem: Glyoxylate and dicarboxylate metabolism